Aliivibrio_salmonicida_A_A25_bc69_testmultiplegenomes (TheMEMOLab/SalmonMicrobialGenomeAtlas_SMGA): Ubiquinone and other terpenoid-quinone biosynthesis
Organism: Aliivibrio salmonicida
22 reactions and 16 genes.

- 2-Octaprenyl-3-methyl-6-methoxy-1,4-benzoquinone + NADPH + O2 → H2O + NADP+ + 2-Octaprenyl-3-methyl-5-hydroxy-6-methoxy-1,4-benzoquinone in the cytosol. oxidoreductase, encoded by Aliivibrio_salmonicida_A_A25_bc69__testmultiplegenomes.RAST.CDS.774.
- S-Adenosyl-L-methionine + 2-Octaprenyl-3-methyl-5-hydroxy-6-methoxy-1,4-benzoquinone ⇌ S-Adenosyl-L-homocysteine + Ubiquinone-8 in the cytosol. 3-demethylubiquinone-9 3-o-methyltransferase, encoded by Aliivibrio_salmonicida_A_A25_bc69__testmultiplegenomes.RAST.CDS.1565 or Aliivibrio_salmonicida_A_A25_bc69__testmultiplegenomes.RAST.CDS.1565.
- chorismate → 4-hydroxybenzoate + Pyruvate in the cytosol. Chorismate pyruvate lyase (EC 4.1.3.40), encoded by Aliivibrio_salmonicida_A_A25_bc69__testmultiplegenomes.RAST.CDS.2719.
- 4-hydroxybenzoate + all-trans-Octaprenyl diphosphate → 3-Octaprenyl-4-hydroxybenzoate + Diphosphate in the cytosol. Hydroxybenzoate octaprenyltransferase (EC 2.5.1.39), encoded by Aliivibrio_salmonicida_A_A25_bc69__testmultiplegenomes.RAST.CDS.2718.
- 3-Octaprenyl-4-hydroxybenzoate + H+ → 2-Octaprenylphenol + CO2 in the cytosol. Octaprenyl-hydroxybenzoate decarboxylase (EC 4.1.1.98), encoded by Aliivibrio_salmonicida_A_A25_bc69__testmultiplegenomes.RAST.CDS.51.
- 2-Octaprenylphenol + H+ + NADPH + O2 → 2-Octaprenyl-6-hydroxyphenol + H2O + NADP+ in the cytosol. R04987, encoded by Aliivibrio_salmonicida_A_A25_bc69__testmultiplegenomes.RAST.CDS.2383.
- 2-Octaprenyl-6-hydroxyphenol + S-Adenosyl-L-methionine → 2-Octaprenyl-6-methoxyphenol + S-Adenosyl-L-homocysteine + H+ in the cytosol. 2-octaprenyl-6-hydroxyphenol methylase (EC 2.1.1.222), encoded by Aliivibrio_salmonicida_A_A25_bc69__testmultiplegenomes.RAST.CDS.1565 or Aliivibrio_salmonicida_A_A25_bc69__testmultiplegenomes.RAST.CDS.1565.
- 2-Octaprenyl-6-methoxyphenol + 2 ATP + 3 H2O + NAD+ → 2-Octaprenyl-6-methoxy-1,4-benzoquinol + 2 ADP + 3 H+ + NADH + 2 phosphate in the cytosol. 2-octaprenyl-6-methoxyphenol hydroxylase (anaerobic), no gene assigned.
- 2-Octaprenyl-6-methoxy-1,4-benzoquinol + S-Adenosyl-L-methionine → 2-Octaprenyl-3-methyl-6-methoxy- 1,4-benzoquinol + S-Adenosyl-L-homocysteine + H+ in the cytosol. 2-Octaprenyl-6-methoxy-benzoquinol methylase (EC 2.1.1.201), encoded by Aliivibrio_salmonicida_A_A25_bc69__testmultiplegenomes.RAST.CDS.37.
- 2-Octaprenyl-3-methyl-6-methoxy- 1,4-benzoquinol + 2 ATP + 3 H2O + NAD+ → 2-Octaprenyl-3-methyl-5-hydroxy-6-methoxy-1,4-benzoquinol + 2 ADP + 3 H+ + NADH + 2 phosphate in the cytosol. 2-Octaprenyl-3-methyl-6-methoxy-1,4-benzoquinol hydroxylase (anaerobic), no gene assigned.
- 2-Octaprenyl-3-methyl-5-hydroxy-6-methoxy-1,4-benzoquinol + S-Adenosyl-L-methionine → S-Adenosyl-L-homocysteine + H+ + Ubiquinol-8 in the cytosol. 3-Dimethylubiquinonol 3-methyltransferase (EC 2.1.1.64), encoded by Aliivibrio_salmonicida_A_A25_bc69__testmultiplegenomes.RAST.CDS.1565.
- 2-Octaprenyl-6-methoxyphenol + NADPH + O2 → 2-Octaprenyl-6-methoxy-1,4-benzoquinone + H2O + H+ + NADP+ in the cytosol. rxn03396, encoded by Aliivibrio_salmonicida_A_A25_bc69__testmultiplegenomes.RAST.CDS.2384.
- 2-Octaprenylphenol + 2 ATP + 3 H2O + NAD+ → 2-Octaprenyl-6-hydroxyphenol + 2 ADP + 3 H+ + NADH + 2 phosphate in the cytosol. 2-Octaprenylphenol hydroxylase (anaerobic), no gene assigned.
- chorismate ⇌ Isochorismate in the cytosol. isochorismate synthase (EC 5.4.4.2), encoded by (Aliivibrio_salmonicida_A_A25_bc69__testmultiplegenomes.RAST.CDS.906 or Aliivibrio_salmonicida_A_A25_bc69__testmultiplegenomes.RAST.CDS.905) or (Aliivibrio_salmonicida_A_A25_bc69__testmultiplegenomes.RAST.CDS.905 or Aliivibrio_salmonicida_A_A25_bc69__testmultiplegenomes.RAST.CDS.906).
- 2-Oxoglutarate + H+ + Isochorismate → 2-Succinyl-5-enolpyruvyl-6-hydroxy-3-cyclohexene-1-carboxylate + CO2 in the cytosol. 2-succinyl-5-enolpyruvyl-6-hydroxy-3-cyclohexene-1-carboxylic-acid synthase, encoded by Aliivibrio_salmonicida_A_A25_bc69__testmultiplegenomes.RAST.CDS.907.
- 2-Succinyl-5-enolpyruvyl-6-hydroxy-3-cyclohexene-1-carboxylate → 2-Succinyl-6-hydroxy-2,4-cyclohexadiene-1-carboxylate + Pyruvate in the cytosol. 2-succinyl-6-hydroxy-2,4-cyclohexadiene-1-carboxylate synthase (EC 4.2.99.20), encoded by Aliivibrio_salmonicida_A_A25_bc69__testmultiplegenomes.RAST.CDS.908.
- 2-Succinyl-6-hydroxy-2,4-cyclohexadiene-1-carboxylate → H2O + o-Succinylbenzoate in the cytosol. O-succinylbenzoate-CoA synthase (EC 4.2.1.113), encoded by Aliivibrio_salmonicida_A_A25_bc69__testmultiplegenomes.RAST.CDS.910.
- ATP + CoA + o-Succinylbenzoate → AMP + Diphosphate + O-Succinylbenzoyl-CoA in the cytosol. o-succinylbenzoate-CoA ligase (EC 6.2.1.26), encoded by Aliivibrio_salmonicida_A_A25_bc69__testmultiplegenomes.RAST.CDS.911.
- H+ + O-Succinylbenzoyl-CoA → 1,4-Dihydroxy-2-naphthoyl-CoA + H2O in the cytosol. 1,4-dihydroxy-2-naphthoyl-CoA synthase, encoded by Aliivibrio_salmonicida_A_A25_bc69__testmultiplegenomes.RAST.CDS.909.
- O-Succinylbenzoyl-CoA → CoA + 1,4-Dihydroxy-2-naphthoate in the cytosol. naphthoate synthase (EC 4.1.3.36), encoded by Aliivibrio_salmonicida_A_A25_bc69__testmultiplegenomes.RAST.CDS.909.
- 1,4-Dihydroxy-2-naphthoate + H+ + all-trans-Octaprenyl diphosphate → 2-Demethylmenaquinol 8 + CO2 + Diphosphate in the cytosol. 1,4-dihydroxy-2-naphthoate octaprenyltransferase (EC 2.5.1.74), encoded by Aliivibrio_salmonicida_A_A25_bc69__testmultiplegenomes.RAST.CDS.181.
- 2-Demethylmenaquinol 8 + S-Adenosyl-L-methionine → S-Adenosyl-L-homocysteine + H+ + Menaquinol 8 in the cytosol. S-adenosylmethione:2-demthylmenaquinole methyltransferase (menaquinone 8) (EC 2.1.1.163), encoded by Aliivibrio_salmonicida_A_A25_bc69__testmultiplegenomes.RAST.CDS.37.